RehMBEL1391 (m-jahn/genome-scale-models): 1,1,1-Trichloro-2,2-Bis-(4'-Chlorophenyl)Ethane (DDT) degradation
Organism: Cupriavidus necator H16
7 reactions and 9 genes.

1. phenylacrylic acid decarboxylase (PAAD8), EC 4.1.1.-
   Bis(4'-chlorophenyl)acetate + H+ => Bis(4'-chlorophenyl)methane + CO2  (cytosol)
   Genes: H16_B2447

2. multi-step reaction (DTO4CH)
   3 CO2 + 4 H2 + Bis(4'-chlorophenyl)methane => 2 4-Chlorophenylacetate + 2 H+ + 2 H2O  (cytosol)

3. 2-nitropropane dioxygenase (NTPPD3), EC 1.13.11.-
   Oxygen + 1,1-Dichloro-2-(dihydroxy-4'-chlorophenyl)-2-(4'-chlorophenyl)ethylene => H+ + 6-Oxo-2-hydroxy-7-(4'-chlorophenyl)-3,8,8-trichloroocta-2E,4E,7E-trienoate  (cytosol)
   Genes: H16_B0757 or H16_B1109 or H16_B1420 or H16_B0223 or H16_B1836 or H16_A0633

4. cis-2,3-dihydrodiol DDT dehydrogenase (C23DDTp), EC 1.3.1.-
   cis-2,3-Dihydrodiol 1,1,1-Trichloro-2,2-bis(4'-chlorophenyl)ethane cis-2,3-Dihydrodiol + Nicotinamide adenine dinucleotide phosphate => 2,3-Dihydroxy 1,1,1-Trichloro-2,2-bis(4'-chlorophenyl)ethane + Nicotinamide adenine dinucleotide phosphate -reduced + H+  (cytosol)
   Genes: H16_B0734 or H16_B0731

5. 2-nitropropane dioxygenase (NTPPD2), EC 1.13.11.-
   2,3-Dihydroxy 1,1,1-Trichloro-2,2-bis(4'-chlorophenyl)ethane + Oxygen => 6-Oxo-2-hydroxy-7-(4'-chlorophenyl)-3,8,8,8-tetrachloroocta-2E,4E-dienoate + H+  (cytosol)
   Genes: H16_B0757 or H16_B1109 or H16_B1420 or H16_B0223 or H16_B1836 or H16_A0633

6. multi-step reaction (OTO4BZ)
   0.5 H2 + 6-Oxo-2-hydroxy-7-(4'-chlorophenyl)-3,8,8,8-tetrachloroocta-2E,4E-dienoate => 2 4-Chlorobenzoate + H+  (cytosol)

7. cis-2,3-dihydrodiol DDT dehydrogenase (C23DDT1), EC 1.3.1.-
   Nicotinamide adenine dinucleotide + cis-2,3-Dihydrodiol 1,1,1-Trichloro-2,2-bis(4'-chlorophenyl)ethane cis-2,3-Dihydrodiol => H+ + Nicotinamide adenine dinucleotide -reduced + 2,3-Dihydroxy 1,1,1-Trichloro-2,2-bis(4'-chlorophenyl)ethane  (cytosol)
   Genes: H16_B0734 or H16_B0731